Glycine, serine and threonine metabolism in an organism or community that the file does not name
Subsystem of SRR9206171.asm1 (Gibbons-Lab/2021_microbiome_course_data), a genome-scale metabolic model of an organism or community that the file does not name. It holds 7 reactions and 9 genes.
The model file names no subsystems; reactions are grouped by the subsystem or pathway that their identifiers have in BiGG, VMH, KEGG or MetaCyc, so a group may be only a fragment of its pathway.

reaction | equation | compartment | EC | gene rule | PMID
CHOLD3 | Choline + NADP+ -> Betaine aldehyde + H+ + NADPH | cytosol | - | k141_0_136 or k141_57_27 | -
BETALDHx: Betaine-aldehyde dehydrogenase | Betaine aldehyde + H2O + NAD+ -> Glycine betaine + 2 H+ + NADH | cytosol | 1.2.1.8 | - | -
GCCa: Glycine-cleavage complex | Glycine + H+ + Lipoylprotein S2X -> S Aminomethyldihydrolipoylprotein CH6NS2X + CO2 | cytosol | 1.4.4.2 | k141_30_263 or (k141_0_15 and k141_30_263) or (k141_30_263 and k141_30_324) or (k141_30_263 and k141_30_324 and k141_47_172) | -
OBDHc: 2-Oxobutanoate dehydrogenase, cytosolic | 2-Oxobutanoate + CoA + NAD+ -> CO2 + NADH + Propanoyl-CoA | cytosol | - | k141_39_46 or k141_47_172 | -
SERDA | L-Serine -> 2-aminoprop-2-enoate + H2O + H+ | cytosol | - | k141_0_64 | -
APDH | 2-aminoprop-2-enoate + H2O + H+ -> Ammonium + Pyruvate | cytosol | - | - | -
SERR: Serine racemase | L-Serine <-> D-Serine | cytosol | 5.1.1.10, 5.1.1.18 | k141_58_40 | -